Pyrimidine metabolism in Bacillus amyloliquefaciens DSM 7 = ATCC 23350
Subsystem of KBase model GCF_000196735.1, a genome-scale metabolic model of Bacillus amyloliquefaciens DSM 7 = ATCC 23350. It holds 58 reactions and 45 genes.
The model file names no subsystems; reactions are grouped by the subsystem or pathway that their identifiers have in BiGG, VMH, KEGG or MetaCyc, so a group may be only a fragment of its pathway.

1. ATP:CMP phosphotransferase (rxn00364_c0), EC 2.7.4.14, 2.7.4.25
   ATP + CMP + H+ <-> ADP + CDP  (cytosol)
   Genes: BAMF_RS31595

2. 2'-Deoxycytidine diphosphate:oxidized-thioredoxin 2'-oxidoreductase (rxn06076_c0), EC 1.17.4.1
   CDP + trdrd -> H2O + dCDP + trdox  (cytosol)
   Genes: BAMF_RS29675 and BAMF_RS25180 and BAMF_RS25185 and BAMF_RS29685 and BAMF_RS25195 and BAMF_RS29680 and BAMF_RS25200

3. ATP:dCDP phosphotransferase (rxn01673_c0), EC 2.7.4.6
   ATP + dCDP <-> ADP + dCTP  (cytosol)
   Genes: BAMF_RS31520

4. dCTP:cytidine 5'-phosphotransferase (rxn01705_c0), EC 2.7.1.48
   dCTP + Cytidine <-> CMP + H+ + dCDP  (cytosol)
   Genes: BAMF_RS33320

5. ATP:dCMP phosphotransferase (rxn01219_c0), EC 2.7.4.14, 2.7.4.25
   ATP + H+ + dCMP <-> ADP + dCDP  (cytosol)
   Genes: BAMF_RS31595

6. dCTP:uridine 5'-phosphotransferase (rxn01674_c0), EC 2.7.1.48
   Uridine + dCTP <-> H+ + UMP + dCDP  (cytosol)
   Genes: BAMF_RS33320

7. dATP:uridine 5'-phosphotransferase (rxn01129_c0), EC 2.7.1.48
   dATP + Uridine <-> H+ + UMP + dADP  (cytosol)
   Genes: BAMF_RS33320

8. dTTP:uridine 5'-phosphotransferase (rxn01516_c0), EC 2.7.1.48
   Uridine + TTP <-> H+ + UMP + dTDP  (cytosol)
   Genes: BAMF_RS33320

9. Uridine 5'-monophosphate phosphohydrolase (rxn00708_c0), EC 3.1.3.5
   H2O + UMP -> Phosphate + Uridine  (cytosol)
   Genes: BAMF_RS24260 and BAMF_RS25715

10. UTP:uridine 5'-phosphotransferase (rxn00712_c0), EC 2.7.1.48
   UTP + Uridine <-> UDP + H+ + UMP  (cytosol)
   Genes: BAMF_RS33320

11. dGTP:uridine 5'-phosphotransferase (rxn01370_c0), EC 2.7.1.48
   dGTP + Uridine <-> H+ + UMP + dGDP  (cytosol)
   Genes: BAMF_RS33320

12. GTP:uridine 5'-phosphotransferase (rxn00713_c0), EC 2.7.1.48
   GTP + Uridine <-> GDP + H+ + UMP  (cytosol)
   Genes: BAMF_RS33320

13. ATP:uridine 5'-phosphotransferase (rxn00709_c0), EC 2.7.1.48
   ATP + Uridine <-> ADP + H+ + UMP  (cytosol)
   Genes: BAMF_RS33320

14. dUTP:uridine 5'-phosphotransferase (rxn01679_c0), EC 2.7.1.48
   Uridine + dUTP <-> H+ + UMP + dUDP  (cytosol)
   Genes: BAMF_RS33320

15. ITP:uridine 5'-phosphotransferase (rxn00715_c0), EC 2.7.1.48
   ITP + Uridine <-> H+ + IDP + UMP  (cytosol)
   Genes: BAMF_RS33320

16. ITP:cytidine 5'-phosphotransferase (rxn00707_c0), EC 2.7.1.48
   ITP + Cytidine <-> CMP + H+ + IDP  (cytosol)
   Genes: BAMF_RS31595

17. ATP:UMP phosphotransferase (rxn00119_c0), EC 2.7.4.14, 2.7.4.22, 2.7.4.4
   ATP + H+ + UMP -> ADP + UDP  (cytosol)

18. dUTP:cytidine 5'-phosphotransferase (rxn01706_c0), EC 2.7.1.48
   dUTP + Cytidine <-> CMP + H+ + dUDP  (cytosol)
   Genes: BAMF_RS33320

19. ATP:dUDP phosphotransferase (rxn01678_c0), EC 2.7.4.6
   ATP + dUDP <-> ADP + dUTP  (cytosol)
   Genes: BAMF_RS31520

20. dUTP nucleotidohydrolase (rxn01519_c0), EC 3.6.1.19, 3.6.1.23
   H2O + dUTP -> PPi + 2 H+ + dUMP  (cytosol)
   Genes: BAMF_RS25205 and BAMF_RS30000

21. ATP:deoxyuridine 5'-phosphotransferase (rxn01518_c0), EC 2.7.1.21
   ATP + Deoxyuridine <-> ADP + H+ + dUMP  (cytosol)
   Genes: BAMF_RS38540

22. 2'-Deoxyuridine 5'-monophosphate phosphohydrolase (rxn01521_c0), EC 3.1.3.5
   H2O + dUMP -> Phosphate + Deoxyuridine  (cytosol)
   Genes: BAMF_RS24260 and BAMF_RS25715

23. deoxyuridine:orthophosphate 2-deoxy-D-ribosyltransferase (rxn01799_c0), EC 2.4.2.1, 2.4.2.23, 2.4.2.3
   Phosphate + Deoxyuridine <-> Uracil + deoxyribose-1-phosphate  (cytosol)
   Genes: (BAMF_RS31860 and BAMF_RS30875 and BAMF_RS21315) or BAMF_RS39620

24. uracil hydro-lyase (adding D-ribose 5-phosphate;pseudouridine-5'-phosphate-forming) (rxn00776_c0), EC 3.2.-.-, 4.2.1.70
   Uracil + ribose-5-phosphate -> H2O + Pseudouridine 5'-phosphate  (cytosol)
   Genes: (BAMF_RS21100 and BAMF_RS29330) or (BAMF_RS25725 and BAMF_RS28720 and BAMF_RS34620 and BAMF_RS31715)

25. UMP:diphosphate phospho-alpha-D-ribosyltransferase (rxn00711_c0), EC 2.4.2.9
   Uracil + PRPP -> PPi + H+ + UMP  (cytosol)
   Genes: BAMF_RS38455 and BAMF_RS28725

26. Uridine:phosphate alpha-D-ribosyltransferase (rxn01366_c0), EC 2.4.2.2, 2.4.2.3
   Phosphate + Uridine <-> Uracil + Ribose 1-phosphate  (cytosol)
   Genes: BAMF_RS39620

27. Cytidine:orthophosphate alpha-D-ribosyltransferase (rxn01648_c0), EC 2.4.2.2
   Phosphate + Cytidine <-> Cytosine + Ribose 1-phosphate  (cytosol)
   Genes: BAMF_RS39620

28. 5,10-Methylenetetrahydrofolate:dUMP C-methyltransferase (rxn01520_c0), EC 2.1.1.45
   5-10-Methylenetetrahydrofolate + dUMP -> dTMP + Dihydrofolate  (cytosol)
   Genes: BAMF_RS31085

29. Thymidylate 5'-phosphohydrolase (rxn01145_c0), EC 3.1.3.35, 3.1.3.5
   H2O + dTMP -> Phosphate + Thymidine  (cytosol)
   Genes: BAMF_RS24260 and BAMF_RS25715

30. ATP:thymidine 5'-phosphotransferase (rxn01143_c0), EC 2.7.1.21
   ATP + Thymidine <-> ADP + H+ + dTMP  (cytosol)
   Genes: BAMF_RS38540

31. ATP:dTMP phosphotransferase (rxn01513_c0), EC 2.7.4.12, 2.7.4.13, 2.7.4.9
   ATP + H+ + dTMP <-> ADP + dTDP  (cytosol)
   Genes: BAMF_RS20420

32. dTTP:cytidine 5'-phosphotransferase (rxn01515_c0), EC 2.7.1.48
   TTP + Cytidine <-> CMP + H+ + dTDP  (cytosol)
   Genes: BAMF_RS33320

33. ATP:dTDP phosphotransferase (rxn01512_c0), EC 2.7.4.6
   ATP + dTDP <-> ADP + TTP  (cytosol)
   Genes: BAMF_RS31520

34. dGTP:cytidine 5'-phosphotransferase (rxn01510_c0), EC 2.7.1.48
   dGTP + Cytidine <-> CMP + H+ + dGDP  (cytosol)
   Genes: BAMF_RS33320

35. dATP:cytidine 5'-phosphotransferase (rxn01128_c0), EC 2.7.1.48
   dATP + Cytidine <-> CMP + H+ + dADP  (cytosol)
   Genes: BAMF_RS33320

36. NADPH:oxidized-thioredoxin oxidoreductase (rxn05289_c0), EC 1.6.4.5, 1.8.1.9
   NADPH + H+ + trdox <-> NADP + trdrd  (cytosol)
   Genes: BAMF_RS35845 and BAMF_RS37455 and BAMF_RS31620 and BAMF_RS21925

37. 2'-Deoxyuridine 5'-diphosphate:oxidized-thioredoxin 2'-oxidoreductase (rxn06075_c0), EC 1.17.4.1
   UDP + trdrd -> H2O + dUDP + trdox  (cytosol)
   Genes: BAMF_RS29675 and BAMF_RS25180 and BAMF_RS25185 and BAMF_RS29685 and BAMF_RS25195 and BAMF_RS29680 and BAMF_RS25200

38. ATP:CDP phosphotransferase (rxn00409_c0), EC 2.7.4.6
   ATP + CDP <-> ADP + CTP  (cytosol)
   Genes: BAMF_RS31520

39. UTP:ammonia ligase(ADP-forming) (rxn00410_c0), EC 6.3.4.2
   ATP + NH3 + UTP <-> ADP + Phosphate + CTP + 2 H+  (cytosol)
   Genes: BAMF_RS38585

40. N-Carbamoyl-beta-alanine amidohydrolase (rxn00654_c0), EC 3.5.1.6
   H2O + 2 H+ + 3-Ureidopropanoate -> CO2 + NH3 + beta-Alanine  (cytosol)
   Genes: BAMF_RS25690

41. 2'-Deoxycytidine 5'-monophosphate phosphohydrolase (rxn01218_c0), EC 3.1.3.-, 3.1.3.5
   H2O + dCMP -> Phosphate + Deoxycytidine  (cytosol)
   Genes: BAMF_RS24260 and BAMF_RS25715

42. Deoxycytidine aminohydrolase (rxn01800_c0), EC 3.5.4.14, 3.5.4.5
   H2O + H+ + Deoxycytidine -> NH3 + Deoxyuridine  (cytosol)
   Genes: BAMF_RS32755

43. dCMP aminohydrolase (rxn01217_c0), EC 3.5.4.12
   H2O + H+ + dCMP -> NH3 + dUMP  (cytosol)
   Genes: BAMF_RS32900

44. Orotidine-5'-phosphate:diphosphate phospho-alpha-D-ribosyl-transferase (rxn01362_c0), EC 2.4.2.10
   PRPP + Orotate -> PPi + H+ + Orotidylic acid  (cytosol)
   Genes: BAMF_RS28770

45. orotidine-5'-phosphate carboxy-lyase (UMP-forming) (rxn00710_c0), EC 4.1.1.23
   H+ + Orotidylic acid -> CO2 + UMP  (cytosol)
   Genes: BAMF_RS28765

46. (S)-Dihydroorotate amidohydrolase (rxn01465_c0), EC 3.5.2.3
   H2O + S-Dihydroorotate <-> H+ + N-Carbamoyl-L-aspartate  (cytosol)
   Genes: BAMF_RS28740

47. 2',3'-Cyclic CMP 3'-nucleotidohydrolase (rxn02762_c0), EC 3.1.4.16
   H2O + 2',3'-Cyclic CMP -> H+ + 3'-CMP  (cytosol)
   Genes: BAMF_RS24260

48. Cytidine-5'-monophosphate phosphohydrolase (rxn00363_c0), EC 3.1.3.5, 3.1.3.91
   H2O + CMP -> Phosphate + Cytidine  (cytosol)
   Genes: BAMF_RS24260 and BAMF_RS25715

49. GTP:cytidine 5'-phosphotransferase (rxn00369_c0), EC 2.7.1.-, 2.7.1.48
   GTP + Cytidine <-> GDP + CMP + H+  (cytosol)
   Genes: BAMF_RS33320

50. ATP:cytidine 5'-phosphotransferase (rxn00365_c0), EC 2.7.1.-, 2.7.1.213, 2.7.1.48
   ATP + Cytidine <-> ADP + CMP + H+  (cytosol)
   Genes: BAMF_RS33320

51. UTP:cytidine 5'-phosphotransferase (rxn00368_c0), EC 2.7.1.48
   UTP + Cytidine <-> UDP + CMP + H+  (cytosol)
   Genes: BAMF_RS33320

52. Cytidine aminohydrolase (rxn01368_c0), EC 3.5.4.5
   H2O + H+ + Cytidine -> NH3 + Uridine  (cytosol)
   Genes: BAMF_RS32755

53. 2',3'-Cyclic UMP 3'-nucleotidohydrolase (rxn02522_c0), EC 3.1.4.16
   H2O + 2',3'-Cyclic UMP -> H+ + 3'-UMP  (cytosol)
   Genes: BAMF_RS24260

54. hydrogen-carbonate:L-glutamine amido-ligase (ADP-forming, carbamate-phosphorylating) (rxn00414_c0), EC 6.3.5.5
   H2O + 2 ATP + L-Glutamine + H2CO3 -> 2 ADP + Phosphate + L-Glutamate + 2 H+ + Carbamoylphosphate  (cytosol)
   Genes: BAMF_RS28750 and BAMF_RS26625 and BAMF_RS26620 and BAMF_RS28745

55. Carbamoyl-phosphate:L-aspartate carbamoyltransferase (rxn01018_c0), EC 2.1.3.2
   L-Aspartate + Carbamoylphosphate -> Phosphate + H+ + N-Carbamoyl-L-aspartate  (cytosol)
   Genes: BAMF_RS28735

56. 3-Ureidoisobutyrate amidohydrolase (rxn03188_c0), EC 3.5.1.6
   H2O + 2 H+ + 3-Ureidoisobutyrate -> CO2 + NH3 + 3-Aminoisobutanoate  (cytosol)
   Genes: BAMF_RS25690

57. ATP:UDP phosphotransferase (rxn00117_c0), EC 2.7.4.6
   ATP + UDP <-> ADP + UTP  (cytosol)
   Genes: BAMF_RS31520

58. UTP:L-glutamine amido-ligase (ADP-forming) (rxn00412_c0), EC 6.3.4.2
   H2O + ATP + L-Glutamine + UTP -> ADP + Phosphate + L-Glutamate + CTP + 2 H+  (cytosol)
   Genes: BAMF_RS38585

Genes: BAMF_RS31595, BAMF_RS31520, BAMF_RS25690, BAMF_RS33320, BAMF_RS24260, BAMF_RS25715, BAMF_RS28765, BAMF_RS32900, BAMF_RS28770, BAMF_RS28740, BAMF_RS38540, BAMF_RS21100, BAMF_RS29330, BAMF_RS25725, BAMF_RS28720, BAMF_RS34620, BAMF_RS31715, BAMF_RS38455, BAMF_RS28725, BAMF_RS38585, BAMF_RS28735, BAMF_RS28750, BAMF_RS26625, BAMF_RS26620, BAMF_RS28745, BAMF_RS39620, BAMF_RS32755, BAMF_RS29675, BAMF_RS25180, BAMF_RS25185, BAMF_RS29685, BAMF_RS25195, BAMF_RS29680, BAMF_RS25200, BAMF_RS31860, BAMF_RS30875, BAMF_RS21315, BAMF_RS25205, BAMF_RS30000, BAMF_RS20420, BAMF_RS35845, BAMF_RS37455, BAMF_RS31620, BAMF_RS21925, BAMF_RS31085